The Consensus Genome-Scale Metabolic Model of Yeast (hongzhonglu/digital_cell_course): Transport [erm, gm]
Organism: Saccharomyces cerevisiae S288C
33 reactions and 2 genes.

1. diglyceride (1-16:0, 2-16:1) transport, ER membrane-Golgi membrane (r_3789)
   diglyceride (1-16:0, 2-16:1) [endoplasmic reticulum membrane] <=> diglyceride (1-16:0, 2-16:1) [Golgi membrane]

2. diglyceride (1-16:1, 2-16:1) transport, ER membrane-Golgi membrane (r_3790)
   diglyceride (1-16:1, 2-16:1) [endoplasmic reticulum membrane] <=> diglyceride (1-16:1, 2-16:1) [Golgi membrane]

3. diglyceride (1-18:0, 2-16:1) transport, ER membrane-Golgi membrane (r_3791)
   diglyceride (1-18:0, 2-16:1) [endoplasmic reticulum membrane] <=> diglyceride (1-18:0, 2-16:1) [Golgi membrane]

4. diglyceride (1-18:1, 2-16:1) transport, ER membrane-Golgi membrane (r_3792)
   diglyceride (1-18:1, 2-16:1) [endoplasmic reticulum membrane] <=> diglyceride (1-18:1, 2-16:1) [Golgi membrane]

5. diglyceride (1-16:0, 2-18:1) transport, ER membrane-Golgi membrane (r_3793)
   diglyceride (1-16:0, 2-18:1) [endoplasmic reticulum membrane] <=> diglyceride (1-16:0, 2-18:1) [Golgi membrane]

6. diglyceride (1-16:1, 2-18:1) transport, ER membrane-Golgi membrane (r_3794)
   diglyceride (1-16:1, 2-18:1) [endoplasmic reticulum membrane] <=> diglyceride (1-16:1, 2-18:1) [Golgi membrane]

7. diglyceride (1-18:0, 2-18:1) transport, ER membrane-Golgi membrane (r_3795)
   diglyceride (1-18:0, 2-18:1) [endoplasmic reticulum membrane] <=> diglyceride (1-18:0, 2-18:1) [Golgi membrane]

8. diglyceride (1-18:1, 2-18:1) transport, ER membrane-Golgi membrane (r_3796)
   diglyceride (1-18:1, 2-18:1) [endoplasmic reticulum membrane] <=> diglyceride (1-18:1, 2-18:1) [Golgi membrane]

9. phosphatidate (1-16:0, 2-16:1) transport, ER membrane-Golgi membrane (r_3797)
   phosphatidate (1-16:0, 2-16:1) [endoplasmic reticulum membrane] <=> phosphatidate (1-16:0, 2-16:1) [Golgi membrane]

10. phosphatidate (1-16:1, 2-16:1) transport, ER membrane-Golgi membrane (r_3798)
   phosphatidate (1-16:1, 2-16:1) [endoplasmic reticulum membrane] <=> phosphatidate (1-16:1, 2-16:1) [Golgi membrane]

11. phosphatidate (1-18:0, 2-16:1) transport, ER membrane-Golgi membrane (r_3799)
   phosphatidate (1-18:0, 2-16:1) [endoplasmic reticulum membrane] <=> phosphatidate (1-18:0, 2-16:1) [Golgi membrane]

12. phosphatidate (1-18:1, 2-16:1) transport, ER membrane-Golgi membrane (r_3800)
   phosphatidate (1-18:1, 2-16:1) [endoplasmic reticulum membrane] <=> phosphatidate (1-18:1, 2-16:1) [Golgi membrane]

13. phosphatidate (1-16:0, 2-18:1) transport, ER membrane-Golgi membrane (r_3801)
   phosphatidate (1-16:0, 2-18:1) [endoplasmic reticulum membrane] <=> phosphatidate (1-16:0, 2-18:1) [Golgi membrane]

14. phosphatidate (1-16:1, 2-18:1) transport, ER membrane-Golgi membrane (r_3802)
   phosphatidate (1-16:1, 2-18:1) [endoplasmic reticulum membrane] <=> phosphatidate (1-16:1, 2-18:1) [Golgi membrane]

15. phosphatidate (1-18:0, 2-18:1) transport, ER membrane-Golgi membrane (r_3803)
   phosphatidate (1-18:0, 2-18:1) [endoplasmic reticulum membrane] <=> phosphatidate (1-18:0, 2-18:1) [Golgi membrane]

16. phosphatidate (1-18:1, 2-18:1) transport, ER membrane-Golgi membrane (r_3804)
   phosphatidate (1-18:1, 2-18:1) [endoplasmic reticulum membrane] <=> phosphatidate (1-18:1, 2-18:1) [Golgi membrane]

17. 1-phosphatidyl-1D-myo-inositol (1-16:0, 2-16:1) transport, ER membrane-Golgi membrane (r_3805)
   1-phosphatidyl-1D-myo-inositol (1-16:0, 2-16:1) [endoplasmic reticulum membrane] <=> 1-phosphatidyl-1D-myo-inositol (1-16:0, 2-16:1) [Golgi membrane]

18. 1-phosphatidyl-1D-myo-inositol (1-16:1, 2-16:1) transport, ER membrane-Golgi membrane (r_3806)
   1-phosphatidyl-1D-myo-inositol (1-16:1, 2-16:1) [endoplasmic reticulum membrane] <=> 1-phosphatidyl-1D-myo-inositol (1-16:1, 2-16:1) [Golgi membrane]

19. 1-phosphatidyl-1D-myo-inositol (1-18:0, 2-16:1) transport, ER membrane-Golgi membrane (r_3807)
   1-phosphatidyl-1D-myo-inositol (1-18:0, 2-16:1) [endoplasmic reticulum membrane] <=> 1-phosphatidyl-1D-myo-inositol (1-18:0, 2-16:1) [Golgi membrane]

20. 1-phosphatidyl-1D-myo-inositol (1-18:1, 2-16:1) transport, ER membrane-Golgi membrane (r_3808)
   1-phosphatidyl-1D-myo-inositol (1-18:1, 2-16:1) [endoplasmic reticulum membrane] <=> 1-phosphatidyl-1D-myo-inositol (1-18:1, 2-16:1) [Golgi membrane]

21. 1-phosphatidyl-1D-myo-inositol (1-16:0, 2-18:1) transport, ER membrane-Golgi membrane (r_3809)
   1-phosphatidyl-1D-myo-inositol (1-16:0, 2-18:1) [endoplasmic reticulum membrane] <=> 1-phosphatidyl-1D-myo-inositol (1-16:0, 2-18:1) [Golgi membrane]

22. 1-phosphatidyl-1D-myo-inositol (1-16:1, 2-18:1) transport, ER membrane-Golgi membrane (r_3810)
   1-phosphatidyl-1D-myo-inositol (1-16:1, 2-18:1) [endoplasmic reticulum membrane] <=> 1-phosphatidyl-1D-myo-inositol (1-16:1, 2-18:1) [Golgi membrane]

23. 1-phosphatidyl-1D-myo-inositol (1-18:0, 2-18:1) transport, ER membrane-Golgi membrane (r_3811)
   1-phosphatidyl-1D-myo-inositol (1-18:0, 2-18:1) [endoplasmic reticulum membrane] <=> 1-phosphatidyl-1D-myo-inositol (1-18:0, 2-18:1) [Golgi membrane]

24. 1-phosphatidyl-1D-myo-inositol (1-18:1, 2-18:1) transport, ER membrane-Golgi membrane (r_3812)
   1-phosphatidyl-1D-myo-inositol (1-18:1, 2-18:1) [endoplasmic reticulum membrane] <=> 1-phosphatidyl-1D-myo-inositol (1-18:1, 2-18:1) [Golgi membrane]

25. phosphatidyl-L-serine (1-16:0, 2-16:1) transport, ER membrane-Golgi membrane (r_3813)
   phosphatidyl-L-serine (1-16:0, 2-16:1) [endoplasmic reticulum membrane] <=> phosphatidyl-L-serine (1-16:0, 2-16:1) [Golgi membrane]
   Genes: NEO1 [YIL048W] or DNF3 [YMR162C]

26. phosphatidyl-L-serine (1-16:1, 2-16:1) transport, ER membrane-Golgi membrane (r_3814)
   phosphatidyl-L-serine (1-16:1, 2-16:1) [endoplasmic reticulum membrane] <=> phosphatidyl-L-serine (1-16:1, 2-16:1) [Golgi membrane]
   Genes: NEO1 [YIL048W] or DNF3 [YMR162C]

27. phosphatidyl-L-serine (1-18:0, 2-16:1) transport, ER membrane-Golgi membrane (r_3815)
   phosphatidyl-L-serine (1-18:0, 2-16:1) [endoplasmic reticulum membrane] <=> phosphatidyl-L-serine (1-18:0, 2-16:1) [Golgi membrane]
   Genes: NEO1 [YIL048W] or DNF3 [YMR162C]

28. phosphatidyl-L-serine (1-18:1, 2-16:1) transport, ER membrane-Golgi membrane (r_3816)
   phosphatidyl-L-serine (1-18:1, 2-16:1) [endoplasmic reticulum membrane] <=> phosphatidyl-L-serine (1-18:1, 2-16:1) [Golgi membrane]
   Genes: NEO1 [YIL048W] or DNF3 [YMR162C]

29. phosphatidyl-L-serine (1-16:0, 2-18:1) transport, ER membrane-Golgi membrane (r_3817)
   phosphatidyl-L-serine (1-16:0, 2-18:1) [endoplasmic reticulum membrane] <=> phosphatidyl-L-serine (1-16:0, 2-18:1) [Golgi membrane]
   Genes: NEO1 [YIL048W] or DNF3 [YMR162C]

30. phosphatidyl-L-serine (1-16:1, 2-18:1) transport, ER membrane-Golgi membrane (r_3818)
   phosphatidyl-L-serine (1-16:1, 2-18:1) [endoplasmic reticulum membrane] <=> phosphatidyl-L-serine (1-16:1, 2-18:1) [Golgi membrane]
   Genes: NEO1 [YIL048W] or DNF3 [YMR162C]

31. phosphatidyl-L-serine (1-18:0, 2-18:1) transport, ER membrane-Golgi membrane (r_3819)
   phosphatidyl-L-serine (1-18:0, 2-18:1) [endoplasmic reticulum membrane] <=> phosphatidyl-L-serine (1-18:0, 2-18:1) [Golgi membrane]
   Genes: NEO1 [YIL048W] or DNF3 [YMR162C]

32. phosphatidyl-L-serine (1-18:1, 2-18:1) transport, ER membrane-Golgi membrane (r_3820)
   phosphatidyl-L-serine (1-18:1, 2-18:1) [endoplasmic reticulum membrane] <=> phosphatidyl-L-serine (1-18:1, 2-18:1) [Golgi membrane]
   Genes: NEO1 [YIL048W] or DNF3 [YMR162C]

33. Probable phospholipid-transporting ATPase DNF3 (EC 3.6.3.1) (Aminophospholipid translocase) (APT) (Phospholipid translocase) (PLT) (r_4308)
   H2O [endoplasmic reticulum membrane] + ATP [endoplasmic reticulum membrane] + phospholipid [endoplasmic reticulum membrane] => H+ [endoplasmic reticulum membrane] + phosphate [endoplasmic reticulum membrane] + phospholipid [Golgi membrane] + ADP [endoplasmic reticulum membrane]
   Genes: DNF3 [YMR162C]
   Note: added after new annotation (PR #142)

Genes: NEO1, DNF3